Organism: Saccharomyces cerevisiae
Category: Metabolite Pathway / Metabolic

Description
The biosynthesis of cardiolipin (CL) begins in the endoplasmic reticulum. Glycerone phosphate interacts with an NADPH resulting in the release of NADP and glycerol 3-phosphate. Glycerol 3-phosphate reacts with glycerol-3-phosphate O-acyltransferase resulting in the release of 1-acyl-sn-glycerol 3-phosphate (lysophosphatidic acid or LysoPA). The resulting compound reacts with an acyl-CoA via lysophosphatidate acyltransferase, resulting in the release of a phosphatidic acid (PA or 1,2-diacyl-sn-glycerol 3-phosphate). Phosphatidic acid is transported to the mitochondrial outer membrane. Once in, it gets transported into the mitochondrial inner membrane. The phosphatidic acid reacts with cytidine triphosphate through a phosphatidate cytidyltransferase resulting in the release of a CDP-diacylglycerol (CDP-DG). The resulting compound reacts with a glycerol 3-phosphate through a CDP-diacylglycerol-glycerol-3-phosphate 3-phosphatidyltransferase resulting in the release of cytidine monophosphate and phosphatidylglycerophosphate (PGP). PGP reacts with phosphatidylglycerophosphatase GEP4 resulting in the release of phosphatidylglycerol (PG). PG reacts with a CDP-DG through a cardiolipin synthase resulting in the release of CL and cytidine monophosphate. Cardiolipin remodelling begins with the removal of an acyl chain to form 1-monolysocardiolipin (1-MLCL) via the lipase Cld1p. This is followed by the enzyme Taz1p transferring an acyl chain from a phospholipid (e.g. phosphatidylcholine) to reform cardiolipin.

Reactions
1. Hydrogen Ion + Glycerone phosphate + NADPH => NADP + Glycerol 3-phosphate
2. (2E)-Hexadecenoyl-CoA + Glycerol 3-phosphate => Coenzyme A + 1-palmitoylglycerol 3-phosphate; catalyst: Glycerol-3-phosphate O-acyltransferase (GPT2, SCT1)
3. Palmityl-CoA + 1-palmitoylglycerol 3-phosphate => Coenzyme A + PA(14:1(9Z)/14:1(9Z)); catalyst: oleoyl-CoA: lysophosphatidate acyltransferase (LOA1, ALE1, TGL4, SLC1, TGL5)
4. Transport: PA(14:1(9Z)/14:1(9Z)) [Mitochondrial Outer Membrane] => PA(14:1(9Z)/14:1(9Z)) [Inner Membrane]; transporter: Ups1/Mdm35p heterodimer (UPS1, MDM35)
5. Transport: PA(14:1(9Z)/14:1(9Z)) [Endoplasmic Reticulum] => PA(14:1(9Z)/14:1(9Z)) [Mitochondrial Outer Membrane]; transporter: ERMES COMPLEX (MMM1, MDM12, MDM10, MDM34)
6. Cytidine triphosphate + Hydrogen Ion + PA(14:1(9Z)/14:1(9Z)) => CDP-DG(14:1(9Z)/14:1(9Z)) + Pyrophosphate; catalyst: Phosphatidate cytidylyltransferase (CDS1, TAM41); EC 2.7.7.41
7. CDP-DG(14:1(9Z)/14:1(9Z)) + Glycerol 3-phosphate => Cytidine monophosphate + PGP(16:0/16:0) + Hydrogen Ion; catalyst: CDP-diacylglycerol--glycerol-3-phosphate 3-phosphatidyltransferase (PGS1); EC 2.7.8.5
8. Water + PGP(16:0/16:0) => PG(16:0/16:0) + Phosphate; catalyst: Phosphatidylglycerophosphatase GEP4, mitochondrial (GEP4); EC 3.1.3.27
9. CDP-DG(18:1(11Z)/26:1(9Z)) + PG(16:0/16:0) => Cytidine monophosphate + Hydrogen Ion + CL(14:1(9Z)/14:1(9Z)/18:1(11Z)/26:1(9Z)); catalyst: Cardiolipin synthase (CMP-forming) (CRD1); EC 2.7.8.41
10. CL(14:1(9Z)/14:1(9Z)/18:1(11Z)/26:1(9Z)) => CL(14:1(9Z)/14:1(9Z)/18:1(11Z)/26:1(9Z)) (the change is not specified)
11. CL(14:1(9Z)/14:1(9Z)/18:1(11Z)/26:1(9Z)) => 1-MLCL(0:0/16:0/16:0/16:0); catalyst: lipase Cldp1 (CENPK1137D_3078)
12. 1-MLCL(0:0/16:0/16:0/16:0) => 2-MLCL(16:0/16:0/16:0/0:0)
13. 2-MLCL(16:0/16:0/16:0/0:0) => 2-MLCL(16:0/16:0/16:0/0:0) (the change is not specified)
14. 2-MLCL(16:0/16:0/16:0/0:0) => CL(14:1(9Z)/14:1(9Z)/18:1(11Z)/26:1(9Z)); catalyst: transacylase Taz1p (CENPK1137D_1833)

Proteins
Glycerol-3-phosphate O-acyltransferase 2 (GPT2, P36148); Glycerol-3-phosphate O-acyltransferase 1 (SCT1, P32784); acyl-CoA:lyso-phospholipid acyltransferase (ALE1, Q08548); Probable 1-acyl-sn-glycerol-3-phosphate acyltransferase (SLC1, P33333); Lipase 4 (TGL4, P36165); Lysophosphatidic acid:oleoyl-CoA acyltransferase 1 (LOA1, Q06508); Lipase 5 (TGL5, Q12043); CDP-diacylglycerol--glycerol-3-phosphate 3-phosphatidyltransferase (PGS1, P25578); Phosphatidate cytidylyltransferase, mitochondrial (TAM41, P53230); Phosphatidylglycerophosphatase GEP4, mitochondrial (GEP4, P38812); Protein UPS1, mitochondrial (UPS1, Q05776); Mitochondrial distribution and morphology protein 34 (MDM34, P53083); Phosphatidate cytidylyltransferase (CDS1, P38221); Mitochondrial distribution and morphology protein 35 (MDM35, O60200); Maintenance of mitochondrial morphology protein 1 (MMM1, P41800); Mitochondrial distribution and morphology protein 10 (MDM10, P18409); Mitochondrial distribution and morphology protein 12 (MDM12, Q92328); Cardiolipin synthase (CMP-forming) (CRD1, Q07560); lipase Cldp1 (CENPK1137D_3078, N1P9W4); transacylase Taz1p (CENPK1137D_1833, N1NWI7)

Metabolites
(2E)-Hexadecenoyl-CoA; 1-MLCL(0:0/16:0/16:0/16:0); 1-palmitoylglycerol 3-phosphate; 2-MLCL(16:0/16:0/16:0/0:0); CDP-DG(14:1(9Z)/14:1(9Z)); CDP-DG(18:1(11Z)/26:1(9Z)); CL(14:1(9Z)/14:1(9Z)/18:1(11Z)/26:1(9Z)); Coenzyme A; Cytidine monophosphate; Cytidine triphosphate; Glycerol 3-phosphate; Glycerone phosphate; Hydrogen Ion; NADP; NADPH; PA(14:1(9Z)/14:1(9Z)); PG(16:0/16:0); PGP(16:0/16:0); Palmityl-CoA; Phosphate; Pyrophosphate; Water

References
PMID 8196651, PMID 7961476, PMID 15210723, PMID 7476212, PMID 8789261, PMID 9169874, PMID 11544256, PMID 8196765, PMID 24374639, PMID 7608137, PMID 1332308, PMID 8972579, PMID 8203164

Pathway: Cardiolipin Biosynthesis CL(14:1(9Z)/14:1(9Z)/18:1(11Z)/26:1(9Z)) (SMP0009812, PW010670)